MetaCyc:starch biosynthesis in Arabidopsis thaliana
Subsystem of Model Exported from COBRA Toolbox (emilpaulitz/PCM), a genome-scale metabolic model of Arabidopsis thaliana. It holds 18 reactions and 10 genes.

- Adenosine 5-triphosphate + H+, proton + Glucose 1-phosphate + 0.248996 prot_F4I8U2 + 0.268301 prot_P55230 => Diphosphate, Pyrophosphate + ADP-Glucose in the chloroplast. G1P adenylyltransferase (EC 2.7.7.27), encoded by APS2 [At1g05610] and APL2 [At1g27680].
- Adenosine 5-triphosphate + H+, proton + Glucose 1-phosphate + 0.248996 prot_F4I8U2 + 0.271732 prot_Q9SIK1 => Diphosphate, Pyrophosphate + ADP-Glucose in the chloroplast. G1P adenylyltransferase (EC 2.7.7.27), encoded by APS2 [At1g05610] and APL4 [At2g21590].
- Adenosine 5-triphosphate + H+, proton + Glucose 1-phosphate + 0.248996 prot_F4I8U2 + 0.27091 prot_P55231 => Diphosphate, Pyrophosphate + ADP-Glucose in the chloroplast. G1P adenylyltransferase (EC 2.7.7.27), encoded by APS2 [At1g05610] and APL3 [At4g39210].
- Adenosine 5-triphosphate + H+, proton + Glucose 1-phosphate + 0.248996 prot_F4I8U2 + 0.269253 prot_P55229 => Diphosphate, Pyrophosphate + ADP-Glucose in the chloroplast. G1P adenylyltransferase (EC 2.7.7.27), encoded by APS2 [At1g05610] and APL1 [At5g19220].
- Adenosine 5-triphosphate + H+, proton + Glucose 1-phosphate + 0.264477 prot_P55228 + 0.268301 prot_P55230 => Diphosphate, Pyrophosphate + ADP-Glucose in the chloroplast. G1P adenylyltransferase (EC 2.7.7.27), encoded by APL2 [At1g27680] and ADG1 [At5g48300].
- Adenosine 5-triphosphate + H+, proton + Glucose 1-phosphate + 0.264477 prot_P55228 + 0.271732 prot_Q9SIK1 => Diphosphate, Pyrophosphate + ADP-Glucose in the chloroplast. G1P adenylyltransferase (EC 2.7.7.27), encoded by APL4 [At2g21590] and ADG1 [At5g48300].
- Adenosine 5-triphosphate + H+, proton + Glucose 1-phosphate + 0.264477 prot_P55228 + 0.27091 prot_P55231 => Diphosphate, Pyrophosphate + ADP-Glucose in the chloroplast. G1P adenylyltransferase (EC 2.7.7.27), encoded by APL3 [At4g39210] and ADG1 [At5g48300].
- Adenosine 5-triphosphate + H+, proton + Glucose 1-phosphate + 0.264477 prot_P55228 + 0.269253 prot_P55229 => Diphosphate, Pyrophosphate + ADP-Glucose in the chloroplast. G1P adenylyltransferase (EC 2.7.7.27), encoded by APL1 [At5g19220] and ADG1 [At5g48300].
- beta-D-glucose 6-phosphate + 0.0440892 prot_O49299 => Glucose 1-phosphate in the chloroplast. Phosphoglucomutase (EC 5.4.2.2), encoded by PGM3 [At1g23190].
- Glucose 1-phosphate + 0.129981 prot_O49299 => beta-D-glucose 6-phosphate in the chloroplast. Phosphoglucomutase (reversible) (EC 5.4.2.2), encoded by PGM3 [At1g23190].
- beta-D-glucose 6-phosphate + 0.0443063 prot_Q9SGC1 => Glucose 1-phosphate in the chloroplast. Phosphoglucomutase (EC 5.4.2.2), encoded by PGM2 [At1g70730].
- Glucose 1-phosphate + 0.130621 prot_Q9SGC1 => beta-D-glucose 6-phosphate in the chloroplast. Phosphoglucomutase (reversible) (EC 5.4.2.2), encoded by PGM2 [At1g70730].
- beta-D-glucose 6-phosphate + 0.0474518 prot_Q9SCY0 => Glucose 1-phosphate in the chloroplast. Phosphoglucomutase (EC 5.4.2.2), encoded by PGM [At5g51820].
- Glucose 1-phosphate + 0.139895 prot_Q9SCY0 => beta-D-glucose 6-phosphate in the chloroplast. Phosphoglucomutase (reversible) (EC 5.4.2.2), encoded by PGM [At5g51820].
- 2 H+, proton + Glucose 1-phosphate + 0.139895 prot_Q9SCY0 => D-Glucose 6-phosphate in the chloroplast. alpha-D-glucose 1,6-phosphomutase (EC 5.4.2.2), encoded by PGM [At5g51820].
- D-Glucose 6-phosphate + 0.0474518 prot_Q9SCY0 => 2 H+, proton + Glucose 1-phosphate in the chloroplast. alpha-D-glucose 1,6-phosphomutase (reversible) (EC 5.4.2.2), encoded by PGM [At5g51820].
- alpha-D-Glucose 6-phosphate + 0.00559293 prot_Q8H103 => D-Fructose 6-phosphate in the chloroplast. alpha-D-Glucose 6-phosphate ketol-isomerase (EC 5.3.1.9), encoded by PGI1 [At4g24620].
- D-Fructose 6-phosphate + 0.028653 prot_Q8H103 => alpha-D-Glucose 6-phosphate in the chloroplast. alpha-D-Glucose 6-phosphate ketol-isomerase (reversible) (EC 5.3.1.9), encoded by PGI1 [At4g24620].